One subsystem of Generated by homology with MetaCyc database (JunGeng/Microbiota-D3), a genome-scale metabolic model of Akkermansia muciniphila: 6 reactions and 4 genes.

reaction | equation | compartment | EC | gene rule | PMID
GTP cyclohydrolase II | GTP + 3 H2O -> 2,5-diamino-6-(5-phospho-D-ribosylamino)pyrimidin-4(3H)-one + formate + diphosphate + 2 H+ | system | 3.5.4.25 | WP_012419475.1 | -
3,4-dihydroxy-2-butanone-4-phosphate synthase;3,4-dihydroxy-2-butanone 4-phosphate synthase;3,4 dihydroxy-2-butanone-4-phosphate synthase | D-ribulose 5-phosphate -> 1-deoxy-L-glycero-tetrulose 4-phosphate + formate + H+ | system | 4.1.99.12 | WP_012419475.1 | -
5-amino-6-(5-phospho-D-ribitylamino)uracil phosphatase | 5-amino-6-(5-phospho-D-ribitylamino)uracil + H2O -> 5-amino-6-(D-ribitylamino)uracil + phosphate | system | 3.1.3.104 | WP_012420585.1 | -
riboflavine synthetase;riboflavin synthase;riboflaving synthase | 2 6,7-dimethyl-8-(1-D-ribityl)lumazine + H+ -> 5-amino-6-(D-ribitylamino)uracil + riboflavin | system | 2.5.1.9 | WP_012420653.1 | -
riboflavin kinase | ATP + riboflavin -> ADP + FMN + H+ | system | 2.7.1.26 | WP_012419799.1 | -
FAD synthetase;FMN adenylyltransferase | ATP + FMN + H+ -> FAD + diphosphate | system | 2.7.7.2 | WP_012419799.1 | -

Subsystem: flavin biosynthesis III (fungi)